Gut microbiome atlas model msp_0946: Selenocompound metabolism
Organism: Collinsella intestinalis (metagenomic species pangenome msp_0946)
6 reactions.
The model file names no subsystems; reactions are grouped by the subsystem or pathway that their identifiers have in BiGG, VMH, KEGG or MetaCyc, so a group may be only a fragment of its pathway.

- H2O + Selenomethionine <-> NH3 + 2-Oxobutyrate + Methaneselenol in the cytosol. Selenomethionine methanethiol-lyase (deaminating) (EC 4.4.1.11), no gene assigned.
- ATP + Selenate <-> PPi + Adenylylselenate in the cytosol. ATP:sulfate adenylyltransferase (EC 2.7.7.4), no gene assigned.
- Selenocysteine + O-Succinylhomoserine <-> Succinate + H+ + Selenocystathionine in the cytosol. O-Succinyl-L-homoserine succinate-lyase (adding cysteine) (EC 2.5.1.48), no gene assigned.
- H2O + Selenocystathionine -> NH3 + Pyruvate + Selenohomocysteine in the cytosol. Selenocystathionine L-homocysteine-lyase (deaminating) (EC 4.4.1.8), no gene assigned.
- Selenocysteine + O-Phosphorylhomoserine <-> Phosphate + H+ + Selenocystathionine in the cytosol. O-Phosphorylhomoserine succinate-lyase (adding cysteine) (EC 2.5.1.48), no gene assigned.
- 3 NADPH + 3 H+ + Selenite -> 3 H2O + 3 NADP + Selenide in the cytosol. Hydrogen selenide:NADP+ oxidoreductase (EC 1.8.1.-), no gene assigned.